One subsystem of AGORA2 Enterococcus faecalis ERV103, a genome-scale metabolic model of Enterococcus faecalis ERV103, version 2.01: 14 reactions and 22 genes.

- D-ribulose 5-phosphate(2-) <-> D-Arabinose 5-phosphate in the cytosol. arabinose-5-phosphate isomerase (EC 5.3.1.13), encoded by HMPREF1328_RS08260 or HMPREF1328_RS13870.
- D-Arabinonate <-> 2-Dehydro-3-deoxy-D-xylonate + H2O in the cytosol. D-Arabinonate hydro-lyase, encoded by WP_002361446.1.
- L-arabinitol + NADP+ <-> L-arabinose + H+ + NADPH in the cytosol. L-arabinitol:NADP oxidoreductase (EC 1.1.1.21), encoded by HMPREF1328_RS15290.
- L-arabinose <-> L-Ribulose in the cytosol. L-arabinose isomerase (EC 5.3.1.4), encoded by WP_002356580.1 or HMPREF1328_RS11145.
- 2-Deoxy-D-gluconate + NAD+ <-> 3-Dehydro-2-deoxy-D-gluconate + H+ + NADH in the cytosol. 2-deoxy-D-gluconate 3-dehydrogenase, encoded by HMPREF1328_RS13875 or HMPREF1328_RS08265.
- D-gluconate + NAD+ <-> 5-Dehydro-D-gluconate + H+ + NADH in the cytosol. D-Gluconate:NAD+ 5-oxidoreductase, encoded by WP_002355302.1 or WP_002359838.1.
- ATP + D-Galacturonate <-> ADP + D-Galacturonate 1-phosphate in the cytosol. ATP:D-galacturonate 1-phosphotransferase, encoded by WP_002355702.1.
- D-Mannonate -> 2-Dehydro-3-deoxy-D-gluconate + H2O in the cytosol. D-mannonate hydrolyase (EC 4.2.1.8), encoded by WP_002415999.1 or HMPREF1328_RS10310.
- 2-Dehydro-3-deoxy-D-gluconate + ATP -> 2-Dehydro-3-deoxy-D-gluconate 6-phosphate + ADP + H+ in the cytosol. 2-dehydro-3-deoxygluconokinase (EC 2.7.1.178, 2.7.1.45), encoded by (HMPREF1328_RS13865 or HMPREF1328_RS08255) or HMPREF1328_RS09310.
- 2-Dehydro-3-deoxy-D-gluconate + NAD+ <-> 2,5-Diketo-3-deoxy-D-gluconate + H+ + NADH in the cytosol. 2-deoxy-D-gluconate 3-dehydrogenase, encoded by HMPREF1328_RS13875 or HMPREF1328_RS08265.
- L-Ribulose 5-phosphate <-> L-Xylulose 5-phosphate in the cytosol. L-ribulose-5-phosphate 3-epimerase (EC 5.1.3.22, 5.-.-.-), encoded by 1134785.3.1287_38.peg.
- L-Ribulose 5-phosphate <-> D-xylulose 5-phosphate(2-) in the cytosol. L-ribulose-phosphate 4-epimerase (EC 5.1.3.4), encoded by HMPREF1328_RS15260.
- UDPglucose <-> H2O + UDP-4-dehydro-6-deoxy-D-glucose in the cytosol. UDP-glucose 4,6-hydro-lyase (UDP-4-dehydro-6-deoxy-D-glucose-forming), encoded by WP_002415999.1 or HMPREF1328_RS10310.
- aldehydo-D-xylose <-> D-xylulose in the cytosol. xylose isomerase (EC 5.3.1.5), encoded by (HMPREF1328_RS12870 or WP_002382853.1) or (HMPREF1328_RS07690 or WP_002357685.1).

Subsystem: Pentose and glucuronate interconversions